AGORA2 Salmonella enterica subsp enterica serovar Agona str 06 O 05: Squalene and cholesterol synthesis
Organism: Salmonella enterica subsp enterica serovar Agona str 06 O 05
4 reactions and 7 genes.

reaction | equation | compartment | EC | gene rule | PMID
Diphosphomevalonate Decarboxylase, Cytosol | (R)-5-Diphosphomevalonate + ATP => ADP + CO2 + Isopentenyl diphosphate + phosphate | cytosol | - | WP_000137618.1 | -
Isopentenyl-Diphosphate D-Isomerase | Isopentenyl diphosphate <=> Dimethylallyl diphosphate | cytosol | 5.3.3.2 | WP_000133992.1 or SA06_RS08290 | -
(2E,6E)-farnesyl-diphosphate diphosphate-lyase(alpha-farnesene-forming) | Farnesyl diphosphate <=> alpha-Farnesene + Diphosphate | cytosol | - | SA06_RS20340 or WP_000918457.1 | -
Mevalonate Kinase (ATP) Cytosol | ATP + (R)-mevalonate => (R)-5-phosphonatomevalonate(3-) + ADP + H+ | cytosol | - | WP_001219283.1 or SA06_RS21630 | -

Genes: WP_000137618.1, SA06_RS20340, WP_000918457.1, WP_000133992.1, SA06_RS08290, WP_001219283.1, SA06_RS21630